Organism: Mus musculus
Category: Metabolic

## Description
A triglyceride (TG, triacylglycerol, TAG, or triacylglyceride) is an ester derived from glycerol and three fatty acids. Triglycerides are the main constituents of body fat in humans and other animals, as well as vegetable fat. They are also present in the blood to enable the bidirectional transference of adipose fat and blood glucose from the liver, and are a major component of human skin oils (Wikipedia). De novo biosynthesis of triglycerides is also known as the phosphatidic acid pathway, and it is mainly associated with the liver and adipose tissue. All membrane-localized enzymes are coloured dark green in the image. First, dihydroxyacetone phosphate (or glycerone phosphate) from glycolysis is used by the cytosolic enzyme glycerol-3-phosphate dehydrogenase [NAD(+)] to synthesize sn-glycerol 3-phosphate. Second, the mitochondrial outer membrane enzyme glycerol-3-phosphate acyltransferase esterifies an acyl-group to the sn-1 position of sn-glycerol 3-phosphate to form 1-acyl-sn-glycerol 3-phosphate (lysophosphatidic acid or LPA). The next three steps are localized to the endoplasmic reticulum membrane. The enzyme 1-acyl-sn-glycerol-3-phosphate acyltransferase converts LPA into phosphatidic acid (1,2-diacyl-sn-glycerol 3-phosphate) by esterifying an acyl-group to the sn-2 position of the glycerol backbone. Next, magnesium-dependent phosphatidate phosphatase catalyzes the conversion of phosphatidic acid into diacylglycerol. Last, the enzyme diacylglycerol O-acyltransferase synthesizes triacylglycerol from diacylglycerol and a fatty acyl-CoA.

## Reactions
1. NADH + Dihydroxyacetone phosphate + Hydrogen Ion => NAD + Glycerol 3-phosphate; enzyme: Glycerol-3-phosphate dehydrogenase [NAD(+)], cytoplasmic (Gpd1)
2. Myristoleoyl-CoA + Glycerol 3-phosphate => Coenzyme A + LPA(14:1(9Z)/0:0); enzyme: Glycerol-3-phosphate acyltransferase 1, mitochondrial (Gpam)
3. Transport: LPA(14:1(9Z)/0:0) [Mitochondrial Outer Membrane] => LPA(14:1(9Z)/0:0) [Endoplasmic Reticulum Membrane]
4. Osbondoyl-CoA + LPA(14:1(9Z)/0:0) => Coenzyme A + PA(14:1(9Z)/22:5(4Z,7Z,10Z,13Z,16Z)); enzyme: 1-acyl-sn-glycerol-3-phosphate acyltransferase beta (Agpat2)
5. Water + PA(14:1(9Z)/22:5(4Z,7Z,10Z,13Z,16Z)) => DG(14:1(9Z)/22:5(4Z,7Z,10Z,13Z,16Z)/0:0) + Phosphate; enzyme: Phosphatidate phosphatase LPIN1 (Lpin1)
6. DG(14:1(9Z)/22:5(4Z,7Z,10Z,13Z,16Z)/0:0) + Nervonoyl-CoA => Coenzyme A + TG(14:1(9Z)/22:5(4Z,7Z,10Z,13Z,16Z)/24:1(15Z)); enzyme: Diacylglycerol O-acyltransferase 1 (Dgat1)

## Linked pathways
Glycolysis via Dihydroxyacetone phosphate

## Proteins
Diacylglycerol O-acyltransferase 1 (Dgat1, Q9Z2A7); Glycerol-3-phosphate acyltransferase 1, mitochondrial (Gpam, Q61586); Phosphatidate phosphatase LPIN1 (Lpin1, Q91ZP3); 1-acyl-sn-glycerol-3-phosphate acyltransferase beta (Agpat2, Q8K3K7); Glycerol-3-phosphate dehydrogenase [NAD(+)], cytoplasmic (Gpd1, P13707)

## Metabolites
Coenzyme A; DG(14:1(9Z)/22:5(4Z,7Z,10Z,13Z,16Z)/0:0); Dihydroxyacetone phosphate; Glycerol 3-phosphate; Hydrogen Ion; LPA(14:1(9Z)/0:0); Myristoleoyl-CoA; NAD; NADH; Nervonoyl-CoA; Osbondoyl-CoA; PA(14:1(9Z)/22:5(4Z,7Z,10Z,13Z,16Z)); Phosphate; TG(14:1(9Z)/22:5(4Z,7Z,10Z,13Z,16Z)/24:1(15Z)); Water

Pathway: De Novo Triacylglycerol Biosynthesis TG(14:1(9Z)/22:5(4Z,7Z,10Z,13Z,16Z)/24:1(15Z)) (SMP0064733, PW065743)